KBase model GCF_000007125.1: Biotin metabolism
Organism: Brucella melitensis bv. 1 str. 16M
3 reactions and 3 genes.
The model file names no subsystems; reactions are grouped by the subsystem or pathway that their identifiers have in BiGG, VMH, KEGG or MetaCyc, so a group may be only a fragment of its pathway.

reaction | equation | compartment | EC | gene rule | PMID
6-Carboxyhexanoyl-CoA:L-alanine C-carboxyhexanoyltransferase (decarboxylating) | L-Alanine + H+ + Pimeloyl-CoA => CoA + CO2 + 8-Amino-7-oxononanoate | cytosol | 2.3.1.47 | BME_RS13985 | -
S-Adenosyl-L-methionine:8-amino-7-oxononanoate aminotransferase | S-Adenosyl-L-methionine + 8-Amino-7-oxononanoate <=> 7-8-Diaminononanoate + S-Adenosyl-4-methylthio-2-oxobutanoate | cytosol | 2.6.1.62 | BME_RS13995 | -
7,8-Diaminononanoate:carbon-dioxide cyclo-ligase | ATP + CO2 + 7-8-Diaminononanoate => ADP + Phosphate + 3 H+ + Dethiobiotin | cytosol | 6.3.3.3 | bioD | -